2702.177 (emmamglass/Gardnerella_Pangenome): One carbon pool by folate
Organism: Gardnerella vaginalis
14 reactions and 9 genes.
The model file names no subsystems; reactions are grouped by the subsystem or pathway that their identifiers have in BiGG, VMH, KEGG or MetaCyc, so a group may be only a fragment of its pathway.
Gene identifiers with a prefix, such as lpil:LIP_0154, appear to be sequence matches in KEGG and can belong to other species.

- ATP + 5-Formyltetrahydrofolate -> ADP + Phosphate + 5-10-Methenyltetrahydrofolate in the cytosol. 5-Formyltetrahydrofolate Cyclo-Ligase (EC 6.3.3.2), encoded by lpil:LIP_0154.
- Tetrahydrofolate + N-Formyl-GAR + 2 H+ <-> 5-10-Methenyltetrahydrofolate + GAR + H2O in the cytosol. N2-Formyl-N1-(5-phospho-D-ribosyl)glycinamide formyltransferase (EC 2.1.2.2), encoded by gva:HMPREF0424_1029.
- H+ + 10-Formyltetrahydrofolate <-> H2O + 5-10-Methenyltetrahydrofolate in the cytosol. Methenyltetrahydrofolate Cyclohydrolase (EC 3.5.4.9), encoded by gva:HMPREF0424_0600.
- NADPH + 5-10-Methenyltetrahydrofolate <-> NADP + 5-10-Methylenetetrahydrofolate in the cytosol. Methylenetetrahydrofolate Dehydrogenase (Nadp+) (EC 1.5.1.5), encoded by gva:HMPREF0424_0600.
- NADH + H+ + 5-10-Methylenetetrahydrofolate <-> NAD + 5-Methyltetrahydrofolate in the cytosol. 5-Methyltetrahydrofolate:Nad+ Oxidoreductase (EC 1.5.1.20), encoded by gva:HMPREF0424_0933.
- NADPH + H+ + 5-10-Methylenetetrahydrofolate <-> NADP + 5-Methyltetrahydrofolate in the cytosol. 5,10-methylenetetrahydrofolate reductase (FADH)-(NADP) (EC 1.5.1.20), encoded by gva:HMPREF0424_0933.
- L-Methionyl-tRNA + 10-Formyltetrahydrofolate <-> N-Formylmethionyl-tRNA + H+ + Tetrahydrofolate in the cytosol. 10-Formyltetrahydrofolate:L-methionyl-tRNA N-formyltransferase (EC 2.1.2.9), encoded by gva:HMPREF0424_0899 or exm:U719_10860 or tmr:Tmar_0918.
- Folate + 2 NADPH + 2 H+ <-> 2 NADP + Tetrahydrofolate in the cytosol. 5,6,7,8-Tetrahydrofolate:Nadp+ Oxidoreductase (EC 1.5.1.3), encoded by gva:HMPREF0424_0405.
- NADP + Tetrahydrofolate <-> NADPH + H+ + Dihydrofolate in the cytosol. 5,6,7,8-tetrahydrofolate:NADP+ oxidoreductase (EC 1.5.1.3), encoded by gva:HMPREF0424_0405.
- Dihydrofolate + NAD <-> NADH + H+ + Folate in the cytosol. Dihydrofolate:NAD+ oxidoreductase (EC 1.5.1.3), encoded by gva:HMPREF0424_0405.
- 2 NAD + Tetrahydrofolate <-> 2 NADH + 2 H+ + Folate in the cytosol. 5,6,7,8-Tetrahydrofolate:NAD+ oxidoreductase (EC 1.5.1.3), encoded by gva:HMPREF0424_0405.
- NADP + Dihydrofolate <-> NADPH + H+ + Folate in the cytosol. Dihydrofolate:NADP+ oxidoreductase (EC 1.5.1.3), encoded by gva:HMPREF0424_0405.
- NADH + H+ + Dihydrofolate <-> NAD + Tetrahydrofolate in the cytosol. 5,6,7,8-Tetrahydrofolate:NAD+ oxidoreductase (EC 1.5.1.3), encoded by gva:HMPREF0424_0405.
- ATP + Formate + Tetrahydrofolate <-> ADP + Phosphate + 10-Formyltetrahydrofolate in the cytosol. Formate--Tetrahydrofolate Ligase (EC 6.3.4.3), encoded by gva:HMPREF0424_1261.

Genes: gva:HMPREF0424_1029, gva:HMPREF0424_0899, exm:U719_10860, tmr:Tmar_0918, gva:HMPREF0424_0405, gva:HMPREF0424_0933, gva:HMPREF0424_0600, gva:HMPREF0424_1261, lpil:LIP_0154